Fatty acid biosynthesis - Edwardsiella sp. EA181011
KEGG pathway edw00061
Organism: Edwardsiella sp. EA181011 (Prokaryotes > Bacteria > Enterobacteria > Edwardsiella)
Derived from the reference map by orthology, which does not show that the pathway is active here.
Class: Metabolism > Lipid metabolism

## Fatty acid biosynthesis, initiation (module M00082, complete in this genome)
1. Acetyl-CoA <=> Malonyl-CoA. ATP + Acetyl-CoA + HCO3- <=> ADP + Orthophosphate + Malonyl-CoA (R00742, EC 6.4.1.2). Catalysed by acetyl-CoA carboxylase, biotin carboxylase subunit: QY76_04895; acetyl-CoA carboxylase carboxyl transferase subunit alpha: QY76_16560; acetyl-CoA carboxylase carboxyl transferase subunit beta: QY76_08295; acetyl-CoA carboxylase biotin carboxyl carrier protein: QY76_04900.
2. Malonyl-CoA => Malonyl-[acyl-carrier protein]. Malonyl-CoA + Acyl-carrier protein <=> CoA + Malonyl-[acyl-carrier protein] (R01626, EC 2.3.1.39). Catalysed by [acyl-carrier-protein] S-malonyltransferase: QY76_09740.
3. From the substrate of step 1: Acetyl-CoA => Acetyl-[acyl-carrier protein]. Reaction R01624. No gene is listed for this step.
4. Acetyl-[acyl-carrier protein] + Malonyl-[acyl-carrier protein] => Acetoacetyl-[acp]. Acetyl-[acyl-carrier protein] + Malonyl-[acyl-carrier protein] <=> Acetoacetyl-[acp] + CO2 + Acyl-carrier protein (R04355, EC 2.3.1.179, 2.3.1.41). Catalysed by 3-oxoacyl-[acyl-carrier-protein] synthase I: QY76_08235, QY76_16055; 3-oxoacyl-[acyl-carrier-protein] synthase II: QY76_09755, QY76_16070.
* Alternative to steps 3-4: Acetyl-CoA + Malonyl-[acyl-carrier protein] => Acetoacetyl-[acp]. Acetyl-CoA + Malonyl-[acyl-carrier protein] <=> Acetoacetyl-[acp] + CoA + CO2 (R10707, EC 2.3.1.180). Catalysed by 3-oxoacyl-[acyl-carrier-protein] synthase III: QY76_09735.

## Further reactions
* Acetoacetyl-[acp] <=> (3R)-3-Hydroxybutanoyl-[acyl-carrier protein]. (3R)-3-Hydroxybutanoyl-[acyl-carrier protein] + NADP+ <=> Acetoacetyl-[acp] + NADPH + H+ (R04533, EC 1.1.1.100). Catalysed by 3-oxoacyl-[acyl-carrier protein] reductase: fabG (QY76_09745), fabG (QY76_16065).
* (3R)-3-Hydroxybutanoyl-[acyl-carrier protein] <=> But-2-enoyl-[acyl-carrier protein]. (3R)-3-Hydroxybutanoyl-[acyl-carrier protein] <=> But-2-enoyl-[acyl-carrier protein] + H2O (R04428, EC 4.2.1.59). Catalysed by 3-hydroxyacyl-[acyl-carrier protein] dehydratase / trans-2-decenoyl-[acyl-carrier protein] isomerase: QY76_13930; 3-hydroxyacyl-[acyl-carrier-protein] dehydratase: QY76_16585.
* Butyryl-[acp] + Malonyl-[acyl-carrier protein] => 3-Oxohexanoyl-[acp]. Butyryl-[acp] + Malonyl-[acyl-carrier protein] <=> 3-Oxohexanoyl-[acp] + CO2 + Acyl-carrier protein (R04952, EC 2.3.1.179, 2.3.1.41). Catalysed by 3-oxoacyl-[acyl-carrier-protein] synthase I: QY76_08235, QY76_16055; 3-oxoacyl-[acyl-carrier-protein] synthase II: QY76_09755, QY76_16070.
* 3-Oxohexanoyl-[acp] <=> (3R)-3-Hydroxyhexanoyl-[acyl-carrier protein]. (3R)-3-Hydroxyhexanoyl-[acyl-carrier protein] + NADP+ <=> 3-Oxohexanoyl-[acp] + NADPH + H+ (R04953, EC 1.1.1.100). Catalysed by 3-oxoacyl-[acyl-carrier protein] reductase: fabG.
* (3R)-3-Hydroxyhexanoyl-[acyl-carrier protein] <=> trans-Hex-2-enoyl-[acp]. (3R)-3-Hydroxyhexanoyl-[acyl-carrier protein] <=> trans-Hex-2-enoyl-[acp] + H2O (R04954, EC 4.2.1.59). Catalysed by 3-hydroxyacyl-[acyl-carrier protein] dehydratase / trans-2-decenoyl-[acyl-carrier protein] isomerase: QY76_13930; 3-hydroxyacyl-[acyl-carrier-protein] dehydratase: QY76_16585.
* Hexanoyl-[acp] + Malonyl-[acyl-carrier protein] => 3-Oxooctanoyl-[acp]. Hexanoyl-[acp] + Malonyl-[acyl-carrier protein] <=> 3-Oxooctanoyl-[acp] + CO2 + Acyl-carrier protein (R04957, EC 2.3.1.179, 2.3.1.41). Catalysed by 3-oxoacyl-[acyl-carrier-protein] synthase I: QY76_08235, QY76_16055; 3-oxoacyl-[acyl-carrier-protein] synthase II: QY76_09755, QY76_16070.
* 3-Oxooctanoyl-[acp] <=> (3R)-3-Hydroxyoctanoyl-[acyl-carrier protein]. (3R)-3-Hydroxyoctanoyl-[acyl-carrier protein] + NADP+ <=> 3-Oxooctanoyl-[acp] + NADPH + H+ (R04536, EC 1.1.1.100). Catalysed by 3-oxoacyl-[acyl-carrier protein] reductase: fabG.
* (3R)-3-Hydroxyoctanoyl-[acyl-carrier protein] <=> trans-Oct-2-enoyl-[acp]. (3R)-3-Hydroxyoctanoyl-[acyl-carrier protein] <=> trans-Oct-2-enoyl-[acp] + H2O (R04537, EC 4.2.1.59). Catalysed by 3-hydroxyacyl-[acyl-carrier protein] dehydratase / trans-2-decenoyl-[acyl-carrier protein] isomerase: QY76_13930; 3-hydroxyacyl-[acyl-carrier-protein] dehydratase: QY76_16585.
* Octanoyl-[acp] + Malonyl-[acyl-carrier protein] => 3-Oxodecanoyl-[acp]. Octanoyl-[acp] + Malonyl-[acyl-carrier protein] <=> 3-Oxodecanoyl-[acp] + CO2 + Acyl-carrier protein (R04960, EC 2.3.1.179, 2.3.1.41). Catalysed by 3-oxoacyl-[acyl-carrier-protein] synthase I: QY76_08235, QY76_16055; 3-oxoacyl-[acyl-carrier-protein] synthase II: QY76_09755, QY76_16070.
* 3-Oxodecanoyl-[acp] <=> (3R)-3-Hydroxydecanoyl-[acyl-carrier protein]. (3R)-3-Hydroxydecanoyl-[acyl-carrier protein] + NADP+ <=> 3-Oxodecanoyl-[acp] + NADPH (R04534, EC 1.1.1.100). Catalysed by 3-oxoacyl-[acyl-carrier protein] reductase: fabG.
* (3R)-3-Hydroxydecanoyl-[acyl-carrier protein] <=> trans-Dec-2-enoyl-[acp]. (3R)-3-Hydroxydecanoyl-[acyl-carrier protein] <=> trans-Dec-2-enoyl-[acp] + H2O (R04535, EC 4.2.1.59). Catalysed by 3-hydroxyacyl-[acyl-carrier protein] dehydratase / trans-2-decenoyl-[acyl-carrier protein] isomerase: QY76_13930; 3-hydroxyacyl-[acyl-carrier-protein] dehydratase: QY76_16585.
* Decanoyl-[acp] + Malonyl-[acyl-carrier protein] => 3-Oxododecanoyl-[acp]. Decanoyl-[acp] + Malonyl-[acyl-carrier protein] <=> 3-Oxododecanoyl-[acp] + CO2 + Acyl-carrier protein (R04963, EC 2.3.1.179, 2.3.1.41). Catalysed by 3-oxoacyl-[acyl-carrier-protein] synthase I: QY76_08235, QY76_16055; 3-oxoacyl-[acyl-carrier-protein] synthase II: QY76_09755, QY76_16070.
* 3-Oxododecanoyl-[acp] <=> (3R)-3-Hydroxydodecanoyl-[acyl-carrier protein]. (3R)-3-Hydroxydodecanoyl-[acyl-carrier protein] + NADP+ <=> 3-Oxododecanoyl-[acp] + NADPH + H+ (R04964, EC 1.1.1.100). Catalysed by 3-oxoacyl-[acyl-carrier protein] reductase: fabG.
* (3R)-3-Hydroxydodecanoyl-[acyl-carrier protein] <=> trans-Dodec-2-enoyl-[acp]. (3R)-3-Hydroxydodecanoyl-[acyl-carrier protein] <=> trans-Dodec-2-enoyl-[acp] + H2O (R04965, EC 4.2.1.59). Catalysed by 3-hydroxyacyl-[acyl-carrier protein] dehydratase / trans-2-decenoyl-[acyl-carrier protein] isomerase: QY76_13930; 3-hydroxyacyl-[acyl-carrier-protein] dehydratase: QY76_16585.
* Dodecanoyl-[acyl-carrier protein] + Malonyl-[acyl-carrier protein] => 3-Oxotetradecanoyl-[acp]. Dodecanoyl-[acyl-carrier protein] + Malonyl-[acyl-carrier protein] <=> 3-Oxotetradecanoyl-[acp] + CO2 + Acyl-carrier protein (R04726, EC 2.3.1.179, 2.3.1.41). Catalysed by 3-oxoacyl-[acyl-carrier-protein] synthase I: QY76_08235, QY76_16055; 3-oxoacyl-[acyl-carrier-protein] synthase II: QY76_09755, QY76_16070.
* 3-Oxotetradecanoyl-[acp] <=> (3R)-3-Hydroxytetradecanoyl-[acyl-carrier protein]. (3R)-3-Hydroxytetradecanoyl-[acyl-carrier protein] + NADP+ <=> 3-Oxotetradecanoyl-[acp] + NADPH + H+ (R04566, EC 1.1.1.100). Catalysed by 3-oxoacyl-[acyl-carrier protein] reductase: fabG.
* (3R)-3-Hydroxytetradecanoyl-[acyl-carrier protein] <=> trans-Tetradec-2-enoyl-[acp]. (3R)-3-Hydroxytetradecanoyl-[acyl-carrier protein] <=> trans-Tetradec-2-enoyl-[acp] + H2O (R04568, EC 4.2.1.59). Catalysed by 3-hydroxyacyl-[acyl-carrier protein] dehydratase / trans-2-decenoyl-[acyl-carrier protein] isomerase: QY76_13930; 3-hydroxyacyl-[acyl-carrier-protein] dehydratase: QY76_16585.
* Tetradecanoyl-[acp] + Malonyl-[acyl-carrier protein] => 3-Oxohexadecanoyl-[acp]. Tetradecanoyl-[acp] + Malonyl-[acyl-carrier protein] <=> 3-Oxohexadecanoyl-[acp] + CO2 + Acyl-carrier protein (R04968, EC 2.3.1.179, 2.3.1.41). Catalysed by 3-oxoacyl-[acyl-carrier-protein] synthase I: QY76_08235, QY76_16055; 3-oxoacyl-[acyl-carrier-protein] synthase II: QY76_09755, QY76_16070.
* 3-Oxohexadecanoyl-[acp] <=> (3R)-3-Hydroxypalmitoyl-[acyl-carrier protein]. (3R)-3-Hydroxypalmitoyl-[acyl-carrier protein] + NADP+ <=> 3-Oxohexadecanoyl-[acp] + NADPH + H+ (R04543, EC 1.1.1.100). Catalysed by 3-oxoacyl-[acyl-carrier protein] reductase: fabG.
* (3R)-3-Hydroxypalmitoyl-[acyl-carrier protein] <=> trans-Hexadec-2-enoyl-[acp]. (3R)-3-Hydroxypalmitoyl-[acyl-carrier protein] <=> trans-Hexadec-2-enoyl-[acp] + H2O (R04544, EC 4.2.1.59). Catalysed by 3-hydroxyacyl-[acyl-carrier protein] dehydratase / trans-2-decenoyl-[acyl-carrier protein] isomerase: QY76_13930; 3-hydroxyacyl-[acyl-carrier-protein] dehydratase: QY76_16585.
* Hexadecanoic acid => Palmitoyl-CoA. ATP + Hexadecanoic acid + CoA <=> AMP + Palmitoyl-CoA + Diphosphate (R01280, EC 6.2.1.3). Catalysed by long-chain-fatty-acid---CoA ligase: QY76_12625, QY76_17165.
* Acyl-[acyl-carrier protein] + Malonyl-[acyl-carrier protein] => 3-Oxoacyl-[acyl-carrier protein]. Acyl-[acyl-carrier protein] + Malonyl-[acyl-carrier protein] <=> 3-Oxoacyl-[acyl-carrier protein] + CO2 + Acyl-carrier protein (R02768, EC 2.3.1.179, 2.3.1.41). Catalysed by 3-oxoacyl-[acyl-carrier-protein] synthase I: QY76_08235, QY76_16055; 3-oxoacyl-[acyl-carrier-protein] synthase II: QY76_09755, QY76_16070.
* 3-Oxoacyl-[acyl-carrier protein] <=> (3R)-3-Hydroxyacyl-[acyl-carrier protein]. (3R)-3-Hydroxyacyl-[acyl-carrier protein] + NADP+ <=> 3-Oxoacyl-[acyl-carrier protein] + NADPH + H+ (R02767, EC 1.1.1.100). Catalysed by 3-oxoacyl-[acyl-carrier protein] reductase: fabG.
* (3R)-3-Hydroxyacyl-[acyl-carrier protein] <=> trans-2,3-Dehydroacyl-[acyl-carrier protein]. (3R)-3-Hydroxyacyl-[acyl-carrier protein] <=> trans-2,3-Dehydroacyl-[acyl-carrier protein] + H2O (R10208, EC 4.2.1.59). Catalysed by 3-hydroxyacyl-[acyl-carrier protein] dehydratase / trans-2-decenoyl-[acyl-carrier protein] isomerase: QY76_13930; 3-hydroxyacyl-[acyl-carrier-protein] dehydratase: QY76_16585.
* Hexadecanoyl-[acp] + Malonyl-[acyl-carrier protein] => 3-Oxostearoyl-[acp]. Hexadecanoyl-[acp] + Malonyl-[acyl-carrier protein] <=> 3-Oxostearoyl-[acp] + Acyl-carrier protein + CO2 (R07762, EC 2.3.1.179, 2.3.1.41). Catalysed by 3-oxoacyl-[acyl-carrier-protein] synthase I: QY76_08235, QY76_16055; 3-oxoacyl-[acyl-carrier-protein] synthase II: QY76_09755, QY76_16070.
* 3-Oxostearoyl-[acp] <=> (3R)-3-Hydroxyoctadecanoyl-[acyl-carrier protein]. 3-Oxostearoyl-[acp] + NADPH + H+ <=> (3R)-3-Hydroxyoctadecanoyl-[acyl-carrier protein] + NADP+ (R07763, EC 1.1.1.100). Catalysed by 3-oxoacyl-[acyl-carrier protein] reductase: fabG.
* (3R)-3-Hydroxyoctadecanoyl-[acyl-carrier protein] <=> (2E)-Octadecenoyl-[acp]. (3R)-3-Hydroxyoctadecanoyl-[acyl-carrier protein] <=> (2E)-Octadecenoyl-[acp] + H2O (R07764, EC 2.3.1.-, 4.2.1.-). Catalysed by 3-hydroxyacyl-[acyl-carrier-protein] dehydratase: QY76_16585.
* trans-Dec-2-enoyl-[acp] <=> cis-Dec-3-enoyl-[acp] (R07639, EC 5.3.3.14). Catalysed by 3-hydroxyacyl-[acyl-carrier protein] dehydratase / trans-2-decenoyl-[acyl-carrier protein] isomerase: QY76_13930.
* Long-chain fatty acid => Long-chain acyl-CoA. ATP + Long-chain fatty acid + CoA <=> AMP + Diphosphate + Long-chain acyl-CoA (R00390, EC 6.2.1.3). Catalysed by long-chain-fatty-acid---CoA ligase: QY76_12625, QY76_17165.

## Compounds on the reference map, across all species
Acetyl-CoA; Malonyl-CoA; Palmitoyl-CoA; Acyl-[acyl-carrier protein]; Acyl-carrier protein; Hexadecanoic acid; Malonate; Long-chain fatty acid; 3-Oxoacyl-[acyl-carrier protein]; trans-2,3-Dehydroacyl-[acyl-carrier protein]; (9Z)-Octadecenoic acid; Oleoyl-[acyl-carrier protein]; Malonyl-[acyl-carrier protein]; (3R)-3-Hydroxyacyl-[acyl-carrier protein]; Octadecanoic acid; Decanoic acid; Dodecanoic acid; Long-chain acyl-CoA; Acetyl-[acyl-carrier protein]; Octadecanoyl-[acyl-carrier protein]; cis-Dec-3-enoyl-[acp]; But-2-enoyl-[acyl-carrier protein]; (3R)-3-Hydroxybutanoyl-[acyl-carrier protein]; (3R)-3-Hydroxydecanoyl-[acyl-carrier protein]; (3R)-3-Hydroxyoctanoyl-[acyl-carrier protein]; (3R)-3-Hydroxypalmitoyl-[acyl-carrier protein]; (3R)-3-Hydroxytetradecanoyl-[acyl-carrier protein]; Dodecanoyl-[acyl-carrier protein]; Acetoacetyl-[acp]; Butyryl-[acp]; 3-Oxohexanoyl-[acp]; (3R)-3-Hydroxyhexanoyl-[acyl-carrier protein]; trans-Hex-2-enoyl-[acp]; Hexanoyl-[acp]; 3-Oxooctanoyl-[acp]; trans-Oct-2-enoyl-[acp]; Octanoyl-[acp]; 3-Oxodecanoyl-[acp]; trans-Dec-2-enoyl-[acp]; Decanoyl-[acp]; 3-Oxododecanoyl-[acp]; (3R)-3-Hydroxydodecanoyl-[acyl-carrier protein]; trans-Dodec-2-enoyl-[acp]; 3-Oxotetradecanoyl-[acp]; trans-Tetradec-2-enoyl-[acp]; Tetradecanoyl-[acp]; 3-Oxohexadecanoyl-[acp]; trans-Hexadec-2-enoyl-[acp]; Hexadecanoyl-[acp]; Octanoic acid; Tetradecanoic acid; (9Z)-Hexadecenoic acid; 3-Oxostearoyl-[acp]; (3R)-3-Hydroxyoctadecanoyl-[acyl-carrier protein]; (2E)-Octadecenoyl-[acp]; Hexadecenoyl-[acyl-carrier protein]; Long-chain acyl-[acyl-carrier protein]; n-7 Unsaturated acyl-[acyl-carrier protein]

## Modules complete in this genome
* beta-Oxidation, acyl-CoA synthesis (M00086)
* Fatty acid biosynthesis, initiation (M00082)

## Related pathways
* Citrate cycle (TCA cycle); Fatty acid degradation; Mycolic acid biosynthesis; beta-Alanine metabolism; Glycerolipid metabolism; Glycerophospholipid metabolism; Pyruvate metabolism; Lipoic acid metabolism
